PC (cumbof/muODE): Entner-Doudoroff pathway III (semi-phosphorylative)
Organism: an organism or community that the file does not name
17 reactions and 6 genes.

reaction | equation | compartment | EC | gene rule | PMID
rxn00459_c0: 2-phospho-D-glycerate hydro-lyase (phosphoenolpyruvate-forming) | 2-Phospho-D-glycerate <=> H2O + Phosphoenolpyruvate | cytosol | 4.2.1.11 | - | -
rxn00148_c0: ATP:pyruvate 2-O-phosphotransferase | H+ + ADP + Phosphoenolpyruvate => Pyruvate + ATP | cytosol | 2.7.1.40 | CP102288_1_1367 | -
rxn00783_c0: 2-dehydro-3-deoxy-D-galactonate-6-phosphate D-glyceraldehyde-3-phosphate-lyase (pyruvate-forming) | 2-Dehydro-3-deoxy-D-galactonate 6-phosphate <=> Pyruvate + Glyceraldehyde3-phosphate | cytosol | 4.1.2.55, 4.1.2.14 | - | -
rxn03884_c0: 2-dehydro-3-deoxy-D-gluconate-6-phosphate D-glyceraldehyde-3-phosphate-lyase | 2-Keto-3-deoxy-6-phosphogluconate <=> Pyruvate + Glyceraldehyde3-phosphate | cytosol | 4.1.2.55, 4.1.2.14 | - | -
rxn15044_c0: D-4-Hydroxy-2-oxoglutarate glyoxylate-lyase | (2R)-2-hydroxy-4-oxopentanedioate <=> Pyruvate + Glyoxalate | cytosol | 4.1.1.112 | CP102288_1_985 | -
rxn00779_c0: D-glyceraldehyde 3-phosphate:NADP+ oxidoreductase | H2O + NADP + Glyceraldehyde3-phosphate => 2 H+ + NADPH + 3-Phosphoglycerate | cytosol | 1.2.1.9 | - | -
rxn01106_c0: 2-Phospho-D-glycerate 2,3-phosphomutase | 2-Phospho-D-glycerate <=> 3-Phosphoglycerate | cytosol | 5.4.2.12 | CP102288_1_1245 or CP102288_1_2573 | -
rxn00304_c0: GTP:pyruvate 2-O-phosphotransferase | H+ + Phosphoenolpyruvate + GDP => Pyruvate + GTP | cytosol | 2.7.1.40 | CP102288_1_1367 | -
rxn00411_c0: CTP:pyruvate 2-O-phosphotransferase | H+ + Phosphoenolpyruvate + CDP => Pyruvate + CTP | cytosol | 2.7.1.40 | CP102288_1_1367 | -
rxn00460_c0: UTP:pyruvate 2-O-phosphotransferase | H+ + UDP + Phosphoenolpyruvate => Pyruvate + UTP | cytosol | 2.7.1.40 | CP102288_1_1367 | -
rxn00517_c0: ITP:pyruvate 2-O-phosphotransferase | H+ + Phosphoenolpyruvate + IDP => Pyruvate + ITP | cytosol | 2.7.1.40 | CP102288_1_1367 | -
rxn00840_c0: dATP:pyruvate 2-O-phosphotransferase | H+ + Phosphoenolpyruvate + dADP => Pyruvate + dATP | cytosol | 2.7.1.40 | CP102288_1_1367 | -
rxn01354_c0: dGTP:pyruvate 2-O-phosphotransferase | H+ + Phosphoenolpyruvate + dGDP => Pyruvate + dGTP | cytosol | 2.7.1.40 | CP102288_1_1367 | -
rxn01667_c0: NTP:pyruvate O2-phosphotransferase | H+ + Phosphoenolpyruvate + NDP => Pyruvate + NTP | cytosol | 2.7.1.40 | CP102288_1_1367 | -
rxn01123_c0: ATP:2-dehydro-3-deoxy-D-gluconate 6-phosphotransferase | ATP + 2-keto-3-deoxygluconate => H+ + ADP + 2-Keto-3-deoxy-6-phosphogluconate | cytosol | 2.7.1.178, 2.7.1.45 | CP102288_1_2646 or CP102288_1_873 | -
rxn02936_c0: 3-Phospho-D-erythronate hydro-lyase | 3-Phospho-D-erythronate <=> H2O + Phosphoenol-4-deoxy-3-tetrulosonate | cytosol | 4.2.1.11 | - | -
rxn15220_c0: ATP:2-dehydro-3-deoxy-D-gluconate 6-phosphotransferase | ATP + 2-keto-3-deoxygluconate => H+ + ADP + 2-Dehydro-3-deoxy-D-galactonate 6-phosphate | cytosol | 2.7.1.178, 2.7.1.45 | CP102288_1_2646 or CP102288_1_873 | -